Pathway: RNA polymerase - Rickettsia prowazekii BuV67-CWPP
KEGG pathway rpo03020
Organism: Rickettsia prowazekii BuV67-CWPP (Prokaryotes > Bacteria > Alphaproteobacteria > Rickettsia)
The steps and any description are KEGG's general ones. This genome's genes are matched to them by orthology.
Class: Genetic Information Processing > Transcription

Genes:
rpoB (MA1_00670): DNA-directed RNA polymerase subunit beta [K03043; EC 2.7.7.6]
MA1_00675: DNA-directed RNA polymerase subunit beta' [K03046; EC 2.7.7.6]
MA1_03045: DNA-directed RNA polymerase subunit alpha [K03040; EC 2.7.7.6]
rpoZ (MA1_02770): DNA-directed RNA polymerase subunit omega [K03060; EC 2.7.7.6]
